Colanic Acid Building Blocks Biosynthesis (PW475741)

Organism: Escherichia coli str. K-12 substr. DH10B
Category: Metabolic
Propagated by homology from PW000951

Description
The colonic acid building blocks biosynthesis starts with a Beta-D-Glucose undergoing a transport reaction mediated by a glucose PTS permease. The permease phosphorylates the Beta-D-Glucose, producing a Beta-D-Glucose 6-phosphate. This compound can either change to an Alpha-D-Glucose 6-phosphate spontaneously or into a fructose 6-phosphate through a glucose-6-phosphate isomerase. The latter compound can also be present in E.coli through the interaction of D-fructose and a mannose PTS permease which phosphorylate the D-fructose. Fructose 6-phosphate interacts in a reversible reaction with mannose-6-phosphate isomerase in order to produce a Alpha-D-mannose 6-phosphate. This compound can also be present in E.coli through the interaction of Alpha-D-mannose and a mannose PTS permease which phosphorylates the alpha-D-mannose. Alpha-D-mannose 6-phosphate interacts in a reversible reaction with a phosphomannomutase to produce a alpha-D-mannose 1-phosphate. This compound in turn with a hydrogen ion and gtp undergoes a reaction with a mannose-1-phosphate guanylyltransferase, releasing a pyrophosphate and producing a guanosine diphosphate mannose. Guanosine diphosphate mannose interacts with gdp-mannose 4,6-dehydratase releasing a water, and gdp-4-dehydro-6-deoxy-D-mannose. This compound in turn with hydrogen ion and NADPH interact with GDP-L-fucose synthase releasing NADP and producing a GDP-L-fucose. The Alpha-D-Glucose 6-phosphate interacts in a reversible reaction with phosphoglucomutase-1 to produce a alpha-D-glucose 1-phosphate. This in turn with UTP and hydrogen ion interact with UTP--glucose-1-phosphate uridyleltransferase releasing a pyrophosphate and UDP-glucose. UDP-glucose can either interact with galactose-1-phosphate uridylyltransferase to produce a UDP-galactose or in turn with NAD and water interact with UDP-glucose 6-dehydrogenase releasing a NADH and a hydrogen ion and producing a UDP-glucuronate. GDP-L-fucose, UDP-glucose, UDP-galactose and UDP-glucuronate are sugars that need to be activated in the form of nucleotide sugar prior to their assembly into colanic acid, also known as M antigen. Colanic acid is an extracellular polysaccharide which has been linked to a cluster of 19 genes(wca).